One subsystem of NT5045 (franciscozorrilla/melanie_screen_GEMs), a genome-scale metabolic model of an organism or community that the file does not name: 74 reactions and 56 genes.
The model file names no subsystems; reactions are grouped by the subsystem or pathway that their identifiers have in BiGG, VMH, KEGG or MetaCyc, so a group may be only a fragment of its pathway.

1. 2 Phosphoglycolate transport inout via proton symport
   H+ [extracellular space] + 2-Phosphoglycolate [extracellular space] <=> 2-Phosphoglycolate [cytosol] + H+ [cytosol]

2. N-Acetyl-D-glucosamine transport via PEP:Pyr PTS
   Phosphoenolpyruvate [cytosol] + N-Acetyl-D-glucosamine [extracellular space] => N-Acetyl-D-glucosamine 6-phosphate [cytosol] + Pyruvate [cytosol]
   Genes: NZ_NNSR01000041_1_23 or (NZ_NNSR01000041_1_38 and NZ_NNSR01000041_1_39)

3. L-alanine transport via ABC system
   ATP [cytosol] + H2O [cytosol] + L-Alanine [extracellular space] => ADP [cytosol] + L-Alanine [cytosol] + H+ [cytosol] + Phosphate [cytosol]
   Genes: NZ_NNSR01000046_1_50

4. L-arabinose transport via ABC system, EC 3.6.3.17
   ATP [cytosol] + H2O [cytosol] + L-Arabinose [extracellular space] => ADP [cytosol] + L-Arabinose [cytosol] + H+ [cytosol] + Phosphate [cytosol]
   Genes: NZ_NNSR01000036_1_6 and NZ_NNSR01000072_1_17

5. L-arabinose transport via proton symport
   L-Arabinose [extracellular space] + H+ [extracellular space] <=> L-Arabinose [cytosol] + H+ [cytosol]

6. Calcium efflux  via ABC system, EC 3.6.3, 3.6.3.8
   ATP [cytosol] + Calcium [cytosol] + H2O [cytosol] => ADP [cytosol] + H+ [cytosol] + Phosphate [cytosol] + Calcium [extracellular space]
   Genes: NZ_NNSR01000072_1_28

7. Cadmium transport out via ABC system, EC 3.6.3.46
   ATP [cytosol] + Cadmium [cytosol] + H2O [cytosol] => ADP [cytosol] + H+ [cytosol] + Phosphate [cytosol] + Cadmium [extracellular space]
   Genes: NZ_NNSR01000038_1_48 or NZ_NNSR01000069_1_21

8. Choline transport via ABC system
   ATP [cytosol] + H2O [cytosol] + Choline [extracellular space] => ADP [cytosol] + Choline [cytosol] + H+ [cytosol] + Phosphate [cytosol]
   Genes: NZ_NNSR01000023_1_46

9. Citrate transport via acetate antiport
   Acetate [cytosol] + Citrate [extracellular space] => Citrate [cytosol] + Acetate [extracellular space]

10. Cobalt transport via ABC system
   ATP [cytosol] + H2O [cytosol] + Co2+ [extracellular space] => ADP [cytosol] + Co2+ [cytosol] + H+ [cytosol] + Phosphate [cytosol]
   Genes: NZ_NNSR01000026_1_95 or NZ_NNSR01000046_1_50 or (NZ_NNSR01000072_1_10 and NZ_NNSR01000072_1_11 and NZ_NNSR01000072_1_9)

11. COAt
   CoA [extracellular space] <=> CoA [cytosol]

12. Cytosine transport in via proton symport
   Cytosine [extracellular space] + H+ [extracellular space] => Cytosine [cytosol] + H+ [cytosol]
   Genes: NZ_NNSR01000038_1_38

13. Copper export via ATPase, EC 3.6.3.4
   ATP [cytosol] + Cu2+ [cytosol] + H2O [cytosol] => ADP [cytosol] + H+ [cytosol] + Phosphate [cytosol] + Cu2+ [extracellular space]
   Genes: NZ_NNSR01000042_1_10

14. D-alanine transport via proton symport
   D-Alanine [extracellular space] + H+ [extracellular space] <=> D-Alanine [cytosol] + H+ [cytosol]
   Genes: NZ_NNSR01000073_1_210

15. Dodecanoate transport via proton symport
   Dodecanoate (n-C12:0) [periplasm] + H+ [periplasm] => Dodecanoate (n-C12:0) [cytosol] + H+ [cytosol]

16. Dextrin transport in via proton symport
   H+ [extracellular space] + Dextrin [extracellular space] => H+ [cytosol] + Dextrin [cytosol]

17. Dipeptide transport via ABC system  cgly
   ATP [cytosol] + H2O [cytosol] + Cys-Gly [extracellular space] => ADP [cytosol] + Cys-Gly [cytosol] + H+ [cytosol] + Phosphate [cytosol]

18. D-serine transport via proton symport
   H+ [extracellular space] + D-Serine [extracellular space] <=> H+ [cytosol] + D-Serine [cytosol]
   Genes: NZ_NNSR01000073_1_210

19. Iron (II) transport via ABC system
   ATP [cytosol] + H2O [cytosol] + Fe2+ [extracellular space] => ADP [cytosol] + Fe2+ [cytosol] + H+ [cytosol] + Phosphate [cytosol]
   Genes: NZ_NNSR01000028_1_38 or (NZ_NNSR01000028_1_38 and NZ_NNSR01000028_1_39)

20. Folate transport via proton simport
   H+ [extracellular space] + Folate [extracellular space] <=> H+ [cytosol] + Folate [cytosol]

21. Formate transport in via proton symport
   Formate [extracellular space] + H+ [extracellular space] => Formate [cytosol] + H+ [cytosol]
   Genes: NZ_NNSR01000028_1_44

22. D-fructose transport via PEP:Pyr PTS
   Phosphoenolpyruvate [cytosol] + D-Fructose [extracellular space] => D-Fructose 1-phosphate [cytosol] + Pyruvate [cytosol]
   Genes: NZ_NNSR01000041_1_23 or NZ_NNSR01000041_1_40 or (NZ_NNSR01000041_1_38 and NZ_NNSR01000041_1_39) or (NZ_NNSR01000041_1_38 and NZ_NNSR01000041_1_39 and NZ_NNSR01000041_1_40)

23. Galactitol transport via PEP:Pyr PTS
   Phosphoenolpyruvate [cytosol] + Galactitol [extracellular space] => Galactitol 1-phosphate [cytosol] + Pyruvate [cytosol]
   Genes: NZ_NNSR01000041_1_23

24. D-glucosamine transport via PEP:Pyr PTS
   Phosphoenolpyruvate [cytosol] + D-Glucosamine [extracellular space] => D-Glucosamine 6-phosphate [cytosol] + Pyruvate [cytosol]
   Genes: NZ_NNSR01000041_1_23 or (NZ_NNSR01000041_1_38 and NZ_NNSR01000041_1_39)

25. D-glucose transport via PEP:Pyr PTS
   Phosphoenolpyruvate [cytosol] + D-Glucose [extracellular space] => D-Glucose 6-phosphate [cytosol] + Pyruvate [cytosol]
   Genes: NZ_NNSR01000041_1_23 or (NZ_NNSR01000041_1_38 and NZ_NNSR01000041_1_39)

26. D-glucuronate transport via proton symport, reversible
   D-Glucuronate [extracellular space] + H+ [extracellular space] <=> D-Glucuronate [cytosol] + H+ [cytosol]

27. L-glutamine transport via ABC system, EC 3.6.3.21
   ATP [cytosol] + H2O [cytosol] + L-Glutamine [extracellular space] => ADP [cytosol] + L-Glutamine [cytosol] + H+ [cytosol] + Phosphate [cytosol]
   Genes: NZ_NNSR01000026_1_151 or (NZ_NNSR01000028_1_56 and NZ_NNSR01000028_1_57)

28. L-glutamate transport via ABC system, EC 3.6.3.21
   ATP [cytosol] + H2O [cytosol] + L-Glutamate [extracellular space] => ADP [cytosol] + L-Glutamate [cytosol] + H+ [cytosol] + Phosphate [cytosol]
   Genes: NZ_NNSR01000026_1_150 and NZ_NNSR01000026_1_151

29. L glutamate transport via proton symport  reversible
   L-Glutamate [extracellular space] + H+ [extracellular space] <=> L-Glutamate [cytosol] + H+ [cytosol]
   Genes: NZ_NNSR01000039_1_27

30. Na+/glutamate symport
   L-Glutamate [extracellular space] + Sodium [extracellular space] => L-Glutamate [cytosol] + Sodium [cytosol]
   Genes: NZ_NNSR01000039_1_27

31. Glycine betaine transport via proton symport, reversible
   Glycine betaine [extracellular space] + H+ [extracellular space] <=> Glycine betaine [cytosol] + H+ [cytosol]

32. Sn-Glycerol 3-phosphate transport via ABC system, EC 3.6.3.20
   ATP [cytosol] + H2O [cytosol] + Glycerol 3-phosphate [extracellular space] => ADP [cytosol] + Glycerol 3-phosphate [cytosol] + H+ [cytosol] + Phosphate [cytosol]
   Genes: NZ_NNSR01000036_1_5 or (NZ_NNSR01000045_1_16 and NZ_NNSR01000073_1_183)

33. Hexadecanoate transport via proton symport
   H+ [periplasm] + Hexadecanoate (n-C16:0) [periplasm] => H+ [cytosol] + Hexadecanoate (n-C16:0) [cytosol]

34. L-histidine transport via ABC system, EC 3.6.3.21
   ATP [cytosol] + H2O [cytosol] + L-Histidine [extracellular space] => ADP [cytosol] + H+ [cytosol] + L-Histidine [cytosol] + Phosphate [cytosol]
   Genes: NZ_NNSR01000046_1_50

35. Indoleacetaldehyde transport  extracellular
   Indole 3 acetaldehyde [cytosol] <=> Indole 3 acetaldehyde [extracellular space]

36. L-isoleucine transport via ABC system
   ATP [cytosol] + H2O [cytosol] + L-Isoleucine [extracellular space] => ADP [cytosol] + H+ [cytosol] + L-Isoleucine [cytosol] + Phosphate [cytosol]
   Genes: NZ_NNSR01000046_1_50

37. Inositol transport in via ABC transport
   ATP [cytosol] + H2O [cytosol] + Myo-Inositol [extracellular space] => ADP [cytosol] + H+ [cytosol] + Myo-Inositol [cytosol] + Phosphate [cytosol]

38. Isethionate transport via ABC system
   ATP [cytosol] + H2O [cytosol] + Isethionate [extracellular space] => ADP [cytosol] + H+ [cytosol] + Phosphate [cytosol] + Isethionate [cytosol]
   Genes: NZ_NNSR01000074_1_44

39. Lactose transport via ABC system (import)
   ATP [cytosol] + H2O [cytosol] + Lactose [extracellular space] => ADP [cytosol] + H+ [cytosol] + Lactose [cytosol] + Phosphate [cytosol]
   Genes: NZ_NNSR01000036_1_5

40. L-leucine transport via ABC system
   ATP [cytosol] + H2O [cytosol] + L-Leucine [extracellular space] => ADP [cytosol] + H+ [cytosol] + L-Leucine [cytosol] + Phosphate [cytosol]
   Genes: NZ_NNSR01000046_1_50

41. L-leucine transport in via sodium symport
   L-Leucine [periplasm] + Sodium [periplasm] <=> L-Leucine [cytosol] + Sodium [cytosol]

42. Maltose transport via ABC system, EC 3.6.3.19
   ATP [cytosol] + H2O [cytosol] + Maltose [extracellular space] => ADP [cytosol] + H+ [cytosol] + Maltose [cytosol] + Phosphate [cytosol]
   Genes: NZ_NNSR01000073_1_182 or (NZ_NNSR01000045_1_16 and NZ_NNSR01000073_1_183) or (NZ_NNSR01000072_1_17 and NZ_NNSR01000072_1_18) or (NZ_NNSR01000073_1_182 and NZ_NNSR01000073_1_183)

43. D-mannose transport via PEP:Pyr PTS
   Phosphoenolpyruvate [cytosol] + D-Mannose [extracellular space] => D-Mannose 6-phosphate [cytosol] + Pyruvate [cytosol]
   Genes: NZ_NNSR01000041_1_23 or (NZ_NNSR01000041_1_38 and NZ_NNSR01000041_1_39)

44. L-methionine transport via ABC system
   ATP [cytosol] + H2O [cytosol] + L-Methionine [extracellular space] => ADP [cytosol] + H+ [cytosol] + L-Methionine [cytosol] + Phosphate [cytosol]
   Genes: NZ_NNSR01000023_1_31 or NZ_NNSR01000045_1_18 or NZ_NNSR01000046_1_50

45. Magnesium transport in/out via permease (no H+)
   Magnesium [extracellular space] => Magnesium [cytosol]
   Genes: NZ_NNSR01000049_1_8

46. Manganese transport via ABC system, EC 3.6.3.35
   ATP [cytosol] + H2O [cytosol] + Mn2+ [extracellular space] => ADP [cytosol] + H+ [cytosol] + Mn2+ [cytosol] + Phosphate [cytosol]
   Genes: NZ_NNSR01000072_1_45

47. Molybdate transport via ABC system, EC 3.6.3.29
   ATP [cytosol] + H2O [cytosol] + Molybdate [extracellular space] => ADP [cytosol] + H+ [cytosol] + Molybdate [cytosol] + Phosphate [cytosol]
   Genes: NZ_NNSR01000063_1_57

48. Methanesulfonate transport via ABC system
   ATP [cytosol] + H2O [cytosol] + Methanesulfonate [extracellular space] => ADP [cytosol] + H+ [cytosol] + Methanesulfonate [cytosol] + Phosphate [cytosol]
   Genes: NZ_NNSR01000074_1_44

49. Sodium proton antiporter (H:NA is 2)
   Sodium [cytosol] + 2 H+ [extracellular space] => 2 H+ [cytosol] + Sodium [extracellular space]
   Genes: NZ_NNSR01000073_1_194

50. Nickel transport via ABC system, EC 3.6.3.24
   ATP [cytosol] + H2O [cytosol] + Nickel [extracellular space] => ADP [cytosol] + H+ [cytosol] + Nickel [cytosol] + Phosphate [cytosol]
   Genes: NZ_NNSR01000045_1_18

51. Nitrite transport in via proton symport, reversible
   H+ [extracellular space] + Nitrite [extracellular space] <=> H+ [cytosol] + Nitrite [cytosol]

52. O-antigen unit (O5) translocase
   H+ [periplasm] + Undecaprenyl diphosphate galactose-rhamnose-mannose-abequose-acetyl [cytosol] => H+ [cytosol] + Undecaprenyl diphosphate galactose-rhamnose-mannose-abequose-acetyl [periplasm]

53. O-antigen unit (O5) translocase
   Undecaprenyl diphosphate galactose-rhamnose-mannose-abequose-acetyl [periplasm] => Undecaprenyl diphosphate galactose-rhamnose-mannose-abequose-acetyl [extracellular space]

54. Octadecanoate transport via proton symport
   H+ [periplasm] + Octadecanoate (n-C18:0) [periplasm] => H+ [cytosol] + Octadecanoate (n-C18:0) [cytosol]

55. Octadecenoate transport via proton symport
   H+ [periplasm] + Octadecenoate (n-C18:1) [periplasm] => H+ [cytosol] + Octadecenoate (n-C18:1) [cytosol]

56. Phosphate transport via ABC system, EC 3.6.3.27
   ATP [cytosol] + H2O [cytosol] + Phosphate [extracellular space] => ADP [cytosol] + H+ [cytosol] + 2 Phosphate [cytosol]
   Genes: NZ_NNSR01000038_1_70 or NZ_NNSR01000038_1_73 or (NZ_NNSR01000038_1_70 and NZ_NNSR01000038_1_71) or (NZ_NNSR01000038_1_70 and NZ_NNSR01000038_1_73) or (NZ_NNSR01000038_1_70 and NZ_NNSR01000038_1_71 and NZ_NNSR01000038_1_72)

57. Phosphate transport in/out via three Na+ symporter
   3 Sodium [extracellular space] + Phosphate [extracellular space] => 3 Sodium [cytosol] + Phosphate [cytosol]
   Genes: NZ_NNSR01000038_1_66

58. Putrescine transport via ABC system, EC 3.6.3.31
   ATP [cytosol] + H2O [cytosol] + Putrescine [extracellular space] => ADP [cytosol] + H+ [cytosol] + Phosphate [cytosol] + Putrescine [cytosol]
   Genes: NZ_NNSR01000063_1_57 or (NZ_NNSR01000056_1_52 and NZ_NNSR01000056_1_72) or (NZ_NNSR01000056_1_73 and NZ_NNSR01000069_1_89)

59. D-ribose transport via ABC system, EC 3.6.3.17
   ATP [cytosol] + H2O [cytosol] + D-Ribose [extracellular space] => ADP [cytosol] + H+ [cytosol] + Phosphate [cytosol] + D-Ribose [cytosol]
   Genes: NZ_NNSR01000013_1_9

60. Riboflavin transport in via proton symport
   H+ [extracellular space] + Riboflavin [extracellular space] => H+ [cytosol] + Riboflavin [cytosol]
   Genes: NZ_NNSR01000069_1_116

61. L-serine transport via ABC system (periplasm)
   ATP [cytosol] + H2O [cytosol] + L-Serine [periplasm] => ADP [cytosol] + H+ [cytosol] + Phosphate [cytosol] + L-Serine [cytosol]
   Genes: NZ_NNSR01000046_1_50

62. Spermidine transport via ABC system, EC 3.6.3.31
   ATP [cytosol] + H2O [cytosol] + Spermidine [extracellular space] => ADP [cytosol] + H+ [cytosol] + Phosphate [cytosol] + Spermidine [cytosol]
   Genes: NZ_NNSR01000063_1_57 or (NZ_NNSR01000056_1_73 and NZ_NNSR01000069_1_89) or (NZ_NNSR01000056_1_71 and NZ_NNSR01000056_1_72 and NZ_NNSR01000056_1_73 and NZ_NNSR01000056_1_74)

63. Sulfur diffusion
   Sulfur [extracellular space] <=> Sulfur [cytosol]
   Genes: none (spontaneous)

64. Sucrose transport via PEP:Pyr PTS
   Phosphoenolpyruvate [cytosol] + Sucrose [extracellular space] => Pyruvate [cytosol] + Sucrose 6-phosphate [cytosol]
   Genes: NZ_NNSR01000041_1_23 or (NZ_NNSR01000041_1_38 and NZ_NNSR01000041_1_39)

65. Sulfate transport via ABC system, EC 3.6.3.25
   ATP [cytosol] + H2O [cytosol] + Sulfate [extracellular space] => ADP [cytosol] + H+ [cytosol] + Phosphate [cytosol] + Sulfate [cytosol]
   Genes: NZ_NNSR01000063_1_57 or NZ_NNSR01000069_1_89 or NZ_NNSR01000069_1_91 or (NZ_NNSR01000069_1_91 and NZ_NNSR01000069_1_92)

66. Trehalose  transport via ABC system
   ATP [cytosol] + H2O [cytosol] + Trehalose [extracellular space] => ADP [cytosol] + H+ [cytosol] + Phosphate [cytosol] + Trehalose [cytosol]

67. Trehalose transport via PEP:Pyr PTS, EC 2.7.1.69
   Phosphoenolpyruvate [cytosol] + Trehalose [extracellular space] => Pyruvate [cytosol] + Alpha,alpha'-Trehalose 6-phosphate [cytosol]
   Genes: NZ_NNSR01000041_1_23 or (NZ_NNSR01000041_1_38 and NZ_NNSR01000041_1_39)

68. Thiosulfate transport via ABC system, EC 3.6.3.25
   ATP [cytosol] + H2O [cytosol] + Thiosulfate [extracellular space] => ADP [cytosol] + H+ [cytosol] + Phosphate [cytosol] + Thiosulfate [cytosol]
   Genes: NZ_NNSR01000063_1_57 or NZ_NNSR01000069_1_89 or NZ_NNSR01000069_1_91 or (NZ_NNSR01000069_1_91 and NZ_NNSR01000069_1_92)

69. Tetradecanoate transport via proton symport
   H+ [periplasm] + Tetradecanoate (n-C14:0) [periplasm] => H+ [cytosol] + Tetradecanoate (n-C14:0) [cytosol]

70. L-valine transport via ABC system
   ATP [cytosol] + H2O [cytosol] + L-Valine [extracellular space] => ADP [cytosol] + H+ [cytosol] + Phosphate [cytosol] + L-Valine [cytosol]
   Genes: NZ_NNSR01000046_1_50

71. Zinc transport via ABC system, EC 3.6.3.5
   ATP [cytosol] + H2O [cytosol] + Zinc [extracellular space] => ADP [cytosol] + H+ [cytosol] + Phosphate [cytosol] + Zinc [cytosol]
   Genes: NZ_NNSR01000072_1_44 or NZ_NNSR01000072_1_45

72. Iron (III) transport via ABC system, EC 3.6.3.30
   ATP [cytosol] + H2O [cytosol] + Fe3+ [extracellular space] => ADP [cytosol] + Fe3+ [cytosol] + H+ [cytosol] + Phosphate [cytosol]

73. Acetoin transport via ABC system
   ATP [cytosol] + H2O [cytosol] + R Acetoin [extracellular space] => ADP [cytosol] + H+ [cytosol] + Phosphate [cytosol] + R Acetoin [cytosol]
   Genes: NZ_NNSR01000023_1_30 and NZ_NNSR01000023_1_31 and NZ_NNSR01000074_1_6

74. Acetoin efflux  via ABC system
   ATP [cytosol] + H2O [cytosol] + R Acetoin [cytosol] => ADP [cytosol] + H+ [cytosol] + Phosphate [cytosol] + R Acetoin [extracellular space]
   Genes: NZ_NNSR01000023_1_30 and NZ_NNSR01000023_1_31 and NZ_NNSR01000074_1_6

Subsystem: Transport